Exchange and demand reactions in Pseudomonas putida KT2440
Subsystem of CA1 (SystemsBioinformatics/pub-data), a genome-scale metabolic model of Pseudomonas putida KT2440. It holds 235 reactions.

Boundary reactions, extracellular space, both ways: D-Glucose; H2O; H+; Bicarbonate; 2 Hydroxymethyl phenol; 2-Phosphoglycolate; 3,4-Dihydroxybenzoate; 3,4-Dihydroxy-trans-cinnamate; L-Leucine; 3-Methylbutanoic acid; L-alanine-D-glutamate-meso-2,6-diaminoheptanedioate; 4-Hydroxybenzaldehyde; 4-Hydroxy-benzyl alcohol; 4-Hydroxybenzoate; L-Alanine; Chloride; L-alanine-D-glutamate-meso-2,6-diaminoheptanedioate-D-alanine; 4-Aminobutanoate; Acetoacetate; Acetaldehyde; N-Acetyl-D-glucosamine; Acetate; Choline; N-Acetyl-D-mannosamine; N-Acetylneuraminate; Cis-Aconitate; Phosphate; R Acetoin; Adenosine; Inosine; Ammonium; Adenine; Agmatine; 2-Oxoglutarate; L-Malate; D-Alanine; L-Glutamine; Glycine; L-Serine; L-Threonine; L-Arginine; Allantoin; AMP; Cys-Gly; Maltose; N-Acetyl-D-glucosamine(anhydrous)N-Acetylmuramic acid; Fe3+; Arbutin; L-Lysine; Ornithine; L-Aspartate; L-Phenylalanine; Arsenite; Arsenate; Potassium; L-Proline; Beta-Alanine; Cellobiose; Methanol; Butanol; Butanesulfonate; Butanesulfonate; Butyrate (n-C4:0); Benzaldehyde; Benzoate; Calcium; 1,5-Diaminopentane; Choline sulfate; Citrate; Magnesium; Mn2+; Co2+; Zinc; Succinate; Formate; Cold adapted KDO(2)-lipid (A); Oxalate; CMP; CO2; Coniferol; Cytosine; Cu2+; Cu+; Cyanate; O2; L-Glutamate; Cytidine; Diacetyl; Deoxyadenosine; DAMP; Decanoate (n-C10:0); DCMP; Deoxycytidine; Dodecanoate (n-C12:0); DGMP; Deoxyguanosine; Dihydroxyacetone; Deoxyribose; D-Serine; DTMP; Phosphoethanolamine KDO(2)-lipid (A); D-Galacturonate; Hexadecanoate (n-C16:0); Hexadecenoate (n-C16:1); Octadecanoate (n-C18:0); Octadecenoate (n-C18:1); Tetradecanoate (n-C14:0); Ethanolamine; Ethanesulfonate; Ethanesulfonate; Ethanol; H2; Fe2+; Fe(III)dicitrate; Enterochelin; Fe-enterobactin; D-Fructose; Fumarate; Sn-Glycero-3-phosphocholine; Sn-Glycero-3-phospho-1-inositol; Glycerophosphoserine; D-Galactonate; D Galactarate; D-Galactarate; Galactitol; D-Glucosamine; D-Glucarate; D-Glucuronate; Glycerol 3-phosphate; Glycine betaine; Glycerol 2-phosphate; Glycerol; 4-Amino-4-deoxy-L-arabinose modified core oligosaccharide lipid A (G. metallireducens, variant 1); GMP; Guanosine; Guanine; Hydrogen sulfide; 3-hydroxycinnamic acid; Protoheme; Hexanesulfonate; L-Histidine; 4-Hydroxyphenylacetate; 3-(3-hydroxy-phenyl)propionate; Hydroquinone; Hypoxanthine; Taurine; Isocitrate; L-Isoleucine; IMP; Myo-Inositol.

Boundary reactions, extracellular space, both ways: Isethionic acid; Isethionate; KDO(2)-lipid IV(A); Lactose; L-Cysteate; KDO(2)-lipid (A); L-Lactate; D-Malate; Maltoheptaose; D-Mannose; Mannobiose (beta-1,4); Mannotriose (beta-1,4); L-Methionine; L Methionine S oxide; L methionine R oxide; D-Mannitol; Molybdate; Methanesulfonate; Nitrogen; NMN; Nitrite; UMP; N Ribosylnicotinamide C11H15N2O5; Nitrate; Nitric oxide; Uridine; Oxaloacetate; Undecaprenyl diphosphate galactose-rhamnose-mannose-abequose-acetyl; Octanoate (n-C8:0); Orotate; Phenylacetic acid; Phthiocerol dimycocerosate A (Mtb); Propionate (n-C3:0); 1-Propanol; Phenylpropanoate; L-Prolinylglycine; Putrescine; P-methyltoluene; Pyridoxine; Pyruvate; Quinate; Sulfate; Urate; L-Tryptophan; L-Tyrosine; L-Valine; Spermidine; Urea; D-Ribose; L-Rhamnose; Salmochelin-S2-Fe-III; Salmochelin-S4-Fe-III; Salmochelin-S4; Salmochelin-SX; Salicin; D-Sorbitol; Shikimate; Sulfite; Sulfur; Sucrose; Sulfoacetate; Sulfoacetate; Trans 4 Hydroxycinnamate; D-tartrate; Thiamin; Thymidine; Trimethylamine; Trimethylamine N-oxide; Toluene; Trehalose; Thiosulfate; Tetradecenoate (n-C14:1); Uracil; Xanthine; Xanthosine 5'-phosphate; Xanthosine; D-Xylose; L-Xylulose.

Boundary reactions, cytosol, leaves the system: 2-Octaprenyl-6-hydroxyphenol; P-Cresol; 5'-deoxyribose; Bis-molybdopterin guanine dinucleotide; Heme O; Lipoate (protein bound); Siroheme.